Lipopolysaccharide biosynthesis in Pseudomonas aeruginosa PABL056
Subsystem of AGORA2 Pseudomonas aeruginosa PABL056, a genome-scale metabolic model of Pseudomonas aeruginosa PABL056, version 2.01. It holds 30 reactions and 28 genes.
Reactions are grouped by the subsystem they have in other AGORA2 strains.

1. 3-deoxy-D-manno-octulosonic-acid 8-phosphate synthease, reversible, EC 2.5.1.55
   D-Arabinose 5-phosphate + H2O + Phosphoenolpyruvate <=> 3-Deoxy-D-manno-octulosonate 8-phosphate + phosphate  (cytoplasm)
   Genes: B476_RS0104160
   MetaNetX MNXR3176

2. 3-deoxy-manno-octulosonate-8-phosphatase, EC 3.1.3.45
   H2O + 3-Deoxy-D-manno-octulosonate 8-phosphate => 3-Deoxy-D-manno-2-octulosonate + phosphate  (cytoplasm)
   Genes: B476_RS0122745 or WP_003094350.1
   MetaNetX MNXR3175

3. 3-deoxy-manno-octulosonate cytidylyltransferase, EC 2.7.7.38
   CTP + 3-Deoxy-D-manno-2-octulosonate => CMP-3-deoxy-D-manno-octulosonate + Diphosphate  (cytoplasm)
   Genes: B476_RS0117460 or WP_003130694.1 or WP_003092388.1 or WP_003089962.1 or B476_RS0104645 or B476_RS0104085
   MetaNetX MNXR69298

4. 3-deoxy-D-manno-octulosonic acid transferase, EC 2.4.99.13
   CMP-3-deoxy-D-manno-octulosonate + KDO-lipid IV(A) <=> CMP + H+ + KDO(2)-lipid IV(A)  (cytoplasm)
   MetaNetX MNXR3620

5. Endotoxin Synthesis (lauroyl transferase), EC 2.3.1.-
   Dodecanoyl-ACP (n-C12:0ACP) + KDO(2)-lipid IV(A) => acyl carrier protein + KDO(2)-lipid IV(A) with laurate  (cytoplasm)
   Genes: B476_RS0105075 or B476_RS0112825 or WP_003097282.1
   MetaNetX MNXR37169

6. Endotoxin Synthesis (myristoyl transferase), EC 2.3.1.-
   KDO(2)-lipid IV(A) with laurate + Myristoyl-ACP (n-C14:0ACP) => acyl carrier protein + KDO(2)-lipid (A)  (cytoplasm)
   MetaNetX MNXR26675

7. heptosyltransferase I (LPS core synthesis), EC 2.4.1.-
   ADP-L-glycero-D-manno-heptose + KDO(2)-lipid (A) => ADP + H+ + heptosyl-kdo2-lipidA  (cytoplasm)
   Genes: B476_RS0123035
   MetaNetX MNXR2941

8. heptosyltransferase II (LPS core synthesis), EC 2.4.1.-
   ADP-L-glycero-D-manno-heptose + heptosyl-kdo2-lipidA => ADP + H+ + heptosyl-heptosyl-kdo2-lipidA  (cytoplasm)
   Genes: B476_RS0123040
   MetaNetX MNXR2942

9. LPS heptose kinase I (LPS core synthesis), EC 2.7.1.166
   ATP + heptosyl-heptosyl-kdo2-lipidA => ADP + H+ + phospho-heptosyl-heptosyl-kdo2-lipidA  (cytoplasm)
   Genes: B476_RS0123025
   MetaNetX MNXR69227

10. heptosyltransferase III (LPS core synthesis), EC 2.4.1.-
   ADP-L-glycero-D-manno-heptose + phospho-heptosyl-heptosyl-kdo2-lipidA => ADP + H+ + heptosyl-phospho-heptosyl-heptosyl-kdo2-lipidA  (cytoplasm)
   MetaNetX MNXR83108

11. LPS heptose kinase II (LPS core synthesis), EC 2.7.1.167
   ATP + heptosyl-phospho-heptosyl-heptosyl-kdo2-lipidA => ADP + H+ + phospho-heptosyl-phospho-heptosyl-heptosyl-kdo2-lipidA  (cytoplasm)
   MetaNetX MNXR69228

12. 3-deoxy-D-manno-octulosonic acid transferase III (LPS core biosynthesis), EC 2.4.99.12
   CMP-3-deoxy-D-manno-octulosonate + phospho-heptosyl-phospho-heptosyl-heptosyl-kdo2-lipidA => CMP + H+ + kdo-phospho-heptosyl-phospho-heptosyl-heptosyl-kdo2-lipidA  (cytoplasm)
   MetaNetX MNXR69478

13. rhamnosyltransferase I (LPS core biosynthesis), EC 2.4.1.-
   dTDP-L-rhamnose + kdo-phospho-heptosyl-phospho-heptosyl-heptosyl-kdo2-lipidA => dTDP + H+ + inner core oligosaccharide lipid A (E coli)  (cytoplasm)
   MetaNetX MNXR94267

14. glucosyltransferase I (LPS core synthesis), EC 2.4.1.-
   inner core oligosaccharide lipid A (E coli) + UDPglucose => glucosyl-inner core oligosaccharide lipid A + H+ + UDP  (cytoplasm)
   Genes: B476_RS0123030
   MetaNetX MNXR94192

15. galactosyltransferase I (LPS core synthesis), EC 2.4.1.-
   glucosyl-inner core oligosaccharide lipid A + UDPglucose => galactosyl-glucosyl-inner core oligosaccharide lipid A + H+ + UDP  (cytoplasm)
   MetaNetX MNXR69104

16. glucosyltransferase II (LPS core synthesis), EC 2.4.1.-
   galactosyl-glucosyl-inner core oligosaccharide lipid A + UDPglucose => glucosyl-galactosyl-glucosyl-inner core oligosaccharide lipid A + H+ + UDP  (cytoplasm)
   MetaNetX MNXR69158

17. glucosyltransferase III (LPS core synthesis), EC 2.4.1.-
   glucosyl-galactosyl-glucosyl-inner core oligosaccharide lipid A + UDPglucose => glucosyl-glucosyl-galactosyl-glucosyl-inner core oligosaccharide lipid A + H+ + UDP  (cytoplasm)
   MetaNetX MNXR69159

18. heptosyltransferase IV (LPS core synthesis), EC 2.4.1.56
   ADP-L-glycero-D-manno-heptose + glucosyl-glucosyl-galactosyl-glucosyl-inner core oligosaccharide lipid A => ADP + core oligosaccharide lipid A + H+  (cytoplasm)
   MetaNetX MNXR83109

19. 3-deoxy-D-manno-octulosonic acid transferase, EC 2.4.99.12
   CMP-3-deoxy-D-manno-octulosonate + 2,3,23-Tetrakis(beta-hydroxymyristoyl)-D-glucosaminyl-1,6-beta-D-glucosamine 1,4-bisphosphate => CMP + H+ + KDO-lipid IV(A)  (cytoplasm)
   MetaNetX MNXR3619

20. sedoheptulose 7-phosphate isomerase (reversible), EC 5.3.1.-
   Sedoheptulose 7-phosphate <=> D-Glycero-D-manno-heptose 7-phosphate  (cytoplasm)
   MetaNetX MNXR19002

21. D-glycero-D-manno-heptose 7-phosphate kinase, EC 2.7.1.167, 2.7.7.70
   ATP + D-Glycero-D-manno-heptose 7-phosphate => ADP + D-Glycero-D-manno-heptose 1,7-bisphosphate + H+  (cytoplasm)
   MetaNetX MNXR58824

22. D-glycero-D-manno-heptose 1,7-bisphosphate phosphatase, EC 3.1.3.82, 3.1.3.83
   D-Glycero-D-manno-heptose 1,7-bisphosphate + H2O => D-Glycero-D-manno-heptose 1-phosphate + phosphate  (cytoplasm)
   MetaNetX MNXR2786

23. D-glycero-D-manno-hepose 1-phosphate adenyltransferase, EC 2.7.1.167, 2.7.7.70
   ATP + D-Glycero-D-manno-heptose 1-phosphate + H+ => ADP-D-glycero-D-manno-heptose + Diphosphate  (cytoplasm)
   MetaNetX MNXR74523

24. ADP-D-glycero-D-manno-heptose epimerase, EC 5.1.3.20
   ADP-D-glycero-D-manno-heptose => ADP-L-glycero-D-manno-heptose  (cytoplasm)
   Genes: B476_RS0120845
   MetaNetX MNXR74422

25. dTDP-4-dehydrorhamnose reductase, reversible, EC 1.1.1.133
   dTDP-4-dehydro-6-deoxy-L-mannose(2-) + H+ + NADPH <=> dTDP-L-rhamnose + NADP+  (cytoplasm)
   Genes: B476_RS0121850 or B476_RS0107230 or B476_RS0121850 or B476_RS0107230
   MetaNetX MNXR69950

26. UDP-3-O-acetylglucosamine deacetylase, EC 3.5.1.108
   H2O + UDP-3-O-(3-hydroxytetradecanoyl)-N-acetylglucosamine => Acetate + UDP-3-O-(3-hydroxytetradecanoyl)-D-glucosamine  (cytoplasm)
   Genes: WP_003094111.1 or B476_RS0122485
   MetaNetX MNXR56025

27. UDP-3-O-(3-hydroxymyristoyl)glucosamine acyltransferase, EC 2.3.1.191
   (R)-3-Hydroxytetradecanoyl-[acyl-carrier protein] + UDP-3-O-(3-hydroxytetradecanoyl)-D-glucosamine => acyl carrier protein + H+ + UDP-2,3-bis(3-hydroxytetradecanoyl)glucosamine  (cytoplasm)
   Genes: B476_RS0104110
   MetaNetX MNXR38093

28. Lipid A disaccaride synthase, EC 2.4.1.182
   2,3-Bis(3-hydroxytetradecanoyl)-beta-D-glucosaminyl 1-phosphate + UDP-2,3-bis(3-hydroxytetradecanoyl)glucosamine => H+ + Lipid A Disaccharide + UDP  (cytoplasm)
   Genes: WP_003092372.1 or B476_RS0104125
   MetaNetX MNXR55674

29. Tetraacyldisaccharide 4kinase, EC 2.7.1.130
   ATP + Lipid A Disaccharide => ADP + H+ + 2,3,23-Tetrakis(beta-hydroxymyristoyl)-D-glucosaminyl-1,6-beta-D-glucosamine 1,4-bisphosphate  (cytoplasm)
   Genes: B476_RS0117470 or WP_003091159.1
   MetaNetX MNXR5010

30. UDP-sugar hydrolase, EC 3.6.1.45
   H2O + UDP-2,3-bis(3-hydroxytetradecanoyl)glucosamine => 2 H+ + 2,3-Bis(3-hydroxytetradecanoyl)-beta-D-glucosaminyl 1-phosphate + UMP  (cytoplasm)
   Genes: B476_RS0105265 or WP_003132824.1
   MetaNetX MNXR5314